2-oxoglutarate decarboxylation to succinyl-CoA in an organism or community that the file does not name
Subsystem of output_orthofinder_from_HS (PaulineGHG/aucomana), a genome-scale metabolic model of an organism or community that the file does not name. It holds 3 reactions and 4 genes.

1. dihydrolipoyllysine-residue succinyltransferase, E2 component of oxoglutarate dehydrogenase
   2-oxoglutarate + a [2-oxoglutarate dehydrogenase E2 protein] N6-lipoyl-L-lysine + H+ => a [2-oxoglutarate dehydrogenase E2 protein] N6-S-succinyldihydrolipoyl-L-lysine + CO2  (cytosol)
   Genes: (LF82_1218) or (LF82_2196) or (LF82_2195)

2. dihydrolipoyllysine-residue succinyltransferase, E2 component of oxoglutarate dehydrogenase (succinyl-transferring) complex
   coenzyme A + a [2-oxoglutarate dehydrogenase E2 protein] N6-S-succinyldihydrolipoyl-L-lysine => succinyl-CoA + a [2-oxoglutarate dehydrogenase E2 protein] N6-dihydrolipoyl-L-lysine  (cytosol)
   Genes: (LF82_1218) or (LF82_2196)

3. transcriptional regulator, GntR family
   a [2-oxoglutarate dehydrogenase E2 protein] N6-dihydrolipoyl-L-lysine + NAD+ => a [2-oxoglutarate dehydrogenase E2 protein] N6-lipoyl-L-lysine + NADH + H+  (cytosol)
   Genes: (LF82_1218) or (LF82_2196) or (LF82_1604)